One subsystem of AGORA2 Clostridium sp 7 3 54FAA, a genome-scale metabolic model of Clostridium sp 7 3 54FAA, version 2.01: 23 reactions and 35 genes.

- Ethanol + NAD+ <-> Acetaldehyde + H+ + NADH in the cytosol. alcohol dehydrogenase (ethanol) (EC 1.1.1.1, 1.1.1.71), encoded by HMPREF1020_RS05365 or HMPREF1020_RS22250 or HMPREF1020_RS14965 or HMPREF1020_RS05510 or HMPREF1020_RS11505 or HMPREF1020_RS21745.
- D-Glycerate 2-phosphate <-> H2O + Phosphoenolpyruvate in the cytosol. Enolase (EC 4.2.1.11), encoded by HMPREF1020_RS20205.
- ADP + H+ + Phosphoenolpyruvate -> ATP + Pyruvate in the cytosol. Pyruvate Kinase (EC 2.7.1.40), encoded by HMPREF1020_RS03235.
- L-lactate + NAD+ <-> H+ + NADH + Pyruvate in the cytosol. L-Lactate Dehydrogenase (EC 1.1.1.27), encoded by HMPREF1020_RS00940 or HMPREF1020_RS01330 or HMPREF1020_RS12785.
- ATP + phosphate + Pyruvate -> AMP + H+ + Phosphoenolpyruvate + Diphosphate in the cytosol. Pyruvate,phosphate dikinase. (EC 2.7.9.1), encoded by HMPREF1020_RS03965.
- ATP + D-Fructose 1-phosphate -> ADP + D-Fructose 1,6-bisphosphate + H+ in the cytosol. fructose-1-phosphate kinase (EC 2.7.1.56), encoded by (HMPREF1020_RS14810 or HMPREF1020_RS08140) and unknown gene.
- D-Fructose 1,6-bisphosphate <-> Dihydroxyacetone phosphate + Glyceraldehyde 3-phosphate in the cytosol. Fructose-Bisphosphate Aldolase (EC 4.1.2.13), encoded by HMPREF1020_RS14815 or HMPREF1020_RS08795 or HMPREF1020_RS12455.
- Dihydroxyacetone phosphate <-> Glyceraldehyde 3-phosphate in the cytosol. Triose-Phosphate Isomerase (EC 5.3.1.1), encoded by HMPREF1020_RS03685.
- Glyceraldehyde 3-phosphate + NAD+ + phosphate <-> 3-Phospho-D-glyceroyl phosphate + H+ + NADH in the cytosol. Glyceraldehyde-3-Phosphate Dehydrogenase (EC 1.2.1.12, 1.2.1.59), encoded by HMPREF1020_RS03675.
- 3-Phospho-D-glyceroyl phosphate + H2O -> 3-Phospho-D-glycerate + H+ + phosphate in the cytosol. Acylphosphatase (EC 3.6.1.7), encoded by HMPREF1020_RS11320.
- 3-Phospho-D-glycerate + ATP <-> 3-Phospho-D-glyceroyl phosphate + ADP in the cytosol. Phosphoglycerate Kinase (EC 2.7.2.3), encoded by HMPREF1020_RS03680.
- D-Glycerate 2-phosphate <-> 3-Phospho-D-glycerate in the cytosol. Phosphoglycerate Mutase (EC 5.4.2.1, 5.4.2.11, 5.4.2.12), encoded by HMPREF1020_RS03700.
- D-Fructose 1,6-bisphosphate + H2O -> D-Fructose 6-phosphate + phosphate in the cytosol. Fructose-Bisphosphatase (EC 3.1.3.11), encoded by HMPREF1020_RS09540 or HMPREF1020_RS17160.
- beta-D-glucose 6-phosphate <-> D-Fructose 6-phosphate in the cytosol. beta-D-Glucose 6-phosphate ketol-isomerase (EC 5.3.1.9), encoded by HMPREF1020_RS21595.
- ATP + D-Fructose 6-phosphate -> ADP + D-Fructose 1,6-bisphosphate + H+ in the cytosol. Phosphofructokinase (EC 2.7.1.11), encoded by HMPREF1020_RS07545 or HMPREF1020_RS21865 or HMPREF1020_RS01630 or HMPREF1020_RS15605.
- D-Glucose 6-phosphate <-> D-Fructose 6-phosphate in the cytosol. Glucose-6-Phosphate Isomerase (EC 5.3.1.9), encoded by HMPREF1020_RS21595.
- beta D-glucose <-> D-glucose in the cytosol. aldose 1-epimerase (glucose), reversible (EC 5.1.3.3), encoded by HMPREF1020_RS17135.
- ATP + D-glucose -> ADP + D-Glucose 6-phosphate + H+ in the cytosol. Hexokinase (D-Glucose:ATP) (EC 2.7.1.1, 2.7.1.2), encoded by HMPREF1020_RS21710.
- D-Glucose 6-phosphate <-> beta-D-glucose 6-phosphate in the cytosol. alpha-D-Glucose 6-phosphate ketol-isomerase (EC 5.3.1.9), encoded by HMPREF1020_RS21595.
- ATP + D-Glucose 1-phosphate + H+ -> ADP alpha-D-glucoside(2-) + Diphosphate in the cytosol. glucose-1-phosphate adenylyltransferase (EC 2.7.7.27), encoded by unknown gene and (HMPREF1020_RS22070 or HMPREF1020_RS22075).
- ATP + beta D-glucose -> ADP + beta-D-glucose 6-phosphate + H+ in the cytosol. ATPD-glucose 6-phosphotransferase (EC 2.7.1.1), encoded by HMPREF1020_RS21710.
- dihydrolipoamide + NAD+ -> H+ + lipoamide + NADH in the cytosol. pyruvate dehydrogenase (dihydrolipoamide dehydrogenase) (EC 1.8.1.4), encoded by HMPREF1020_RS05210 or HMPREF1020_RS22890.
- ATP + D-Tagatose 6-phosphate -> ADP + H+ + D-Tagatose 1,6-biphosphate in the cytosol. Phosphofructokinase (EC 2.7.1.11), encoded by ((HMPREF1020_RS14810 or HMPREF1020_RS08140) and unknown gene) or (HMPREF1020_RS21865 or HMPREF1020_RS07545 or HMPREF1020_RS15605 or HMPREF1020_RS01630).

Genes: HMPREF1020_RS11320, HMPREF1020_RS05365, HMPREF1020_RS22250, HMPREF1020_RS14965, HMPREF1020_RS05510, HMPREF1020_RS11505, HMPREF1020_RS21745, HMPREF1020_RS20205, HMPREF1020_RS14815, HMPREF1020_RS08795, HMPREF1020_RS12455, HMPREF1020_RS09540, HMPREF1020_RS17160, HMPREF1020_RS14810, HMPREF1020_RS08140, HMPREF1020_RS21595, HMPREF1020_RS17135, HMPREF1020_RS03675, HMPREF1020_RS22070, HMPREF1020_RS22075, HMPREF1020_RS21710, HMPREF1020_RS00940, HMPREF1020_RS01330, HMPREF1020_RS12785, HMPREF1020_RS05210, HMPREF1020_RS22890, HMPREF1020_RS07545, HMPREF1020_RS21865, HMPREF1020_RS01630, HMPREF1020_RS15605, HMPREF1020_RS03680, HMPREF1020_RS03700, HMPREF1020_RS03965, HMPREF1020_RS03235, HMPREF1020_RS03685

Subsystem: Glycolysis/gluconeogenesis